Unassigned in Bacteroides pectinophilus ATCC 43243
Subsystem of AGORA 1.03 Bacteroides pectinophilus ATCC 43243, a genome-scale metabolic model of Bacteroides pectinophilus ATCC 43243. It holds 4 reactions and 4 genes.

1. Oxaloacetate Decarboxylase (OAADC), EC 1.1.1.38, 1.1.1.40, 4.1.1.3
   proton + Oxaloacetate -> carbon dioxide + pyruvate  (cytosol)
   Genes: 483218.5.peg.1363 and 483218.5.peg.1364

2. ATP:(R)-Glycerate 3-Phosphotransferase Ec:2.7.1.31 (r0339)
   ATP + D-glycerate -> 3-Phospho-D-glycerate + ADP + proton  (cytosol)
   Genes: 483218.5.peg.271

3. Isocitrate:NADP+ Oxidoreductase (Decarboxylating) Ec:1.1.1.42 (r0422)
   Isocitrate + Nicotinamide adenine dinucleotide phosphate <-> oxalatosuccinate(3-) + proton + Nicotinamide adenine dinucleotide phosphate - reduced  (cytosol)
   Genes: 483218.5.peg.2293

4. Oxalosuccinate:NADP+ Oxidoreductase (Decarboxylating) Ec:1.1.1.42 (r0082)
   oxalatosuccinate(3-) + proton -> 2-Oxoglutarate + carbon dioxide  (cytosol)
   Genes: 483218.5.peg.2293